Amino sugar and nucleotide sugar metabolism in Methanosarcina barkeri str. Fusaro
Subsystem of Methanosarcina barkeri str. fusaro SEED model (ModelSEED/ProjectNotebooks), a genome-scale metabolic model of Methanosarcina barkeri str. Fusaro. It holds 7 reactions and 7 genes.
The model file names no subsystems; reactions are grouped by the subsystem or pathway that their identifiers have in BiGG, VMH, KEGG or MetaCyc, so a group may be only a fragment of its pathway.

reaction | equation | compartment | EC | gene rule | PMID
rxn03638: Acetyl-CoA:D-glucosamine-1-phosphate N-acetyltransferase | Acetyl-CoA + D-Glucosamine1-phosphate → CoA + H+ + N-Acetyl-D-glucosamine1-phosphate | cytosol | 2.3.1.157 | (MBd1903) or (MBd1906) | -
rxn00293: UTP:N-acetyl-alpha-D-glucosamine-1-phosphate uridylyltransferase | UTP + N-Acetyl-D-glucosamine1-phosphate → PPi + UDP-N-acetylglucosamine | cytosol | 2.7.7.23 | (MBd1906) or (MBd1903) | -
rxn00297: UDP-N-acetyl-D-glucosamine 2-epimerase | UDP-N-acetylglucosamine ⇌ UDP-N-acetyl-D-mannosamine | cytosol | 5.1.3.14 | (MBd0571) or (MBd2431) | -
rxn00292: UDP-N-acetyl-D-glucosamine 2-epimerase | H2O + UDP-N-acetylglucosamine ⇌ UDP + N-Acetyl-D-mannosamine | cytosol | 5.1.3.14 | (MBd0571) or (MBd2431) | -
rxn00461: Phosphoenolpyruvate:UDP-N-acetyl-D-glucosamine | UDP-N-acetylglucosamine + Phosphoenolpyruvate → Phosphate + H+ + UDP-N-acetylglucosamine enolpyruvate | cytosol | 2.5.1.7 | MBd0077 | -
rxn02285: UDP-N-acetylmuramate:NADP+ oxidoreductase | NADPH + H+ + UDP-N-acetylglucosamine enolpyruvate → NADP + UDP-MurNAc | cytosol | 1.1.1.158 | MBd0003 | -
rxn01485: D-Glucosamine 1-phosphate 1,6-phosphomutase | D-Glucosamine1-phosphate ⇌ D-Glucosamine phosphate | cytosol | 5.4.2.10 | MBd1905 | -